One subsystem of Lactobacillus parafarraginis F0439 (Tjmoutinho/Lactobacillus), a genome-scale metabolic model of Lentilactobacillus parafarraginis F0439: 3 reactions and 7 genes.
The model file names no subsystems; reactions are grouped by the subsystem or pathway that their identifiers have in BiGG, VMH, KEGG or MetaCyc, so a group may be only a fragment of its pathway.

reaction | equation | compartment | EC | gene rule | PMID
D-arabino-hex-3-ulose-6-phosphate isomerase | D-arabino-6-Phospho-hex-3-ulose <=> D-fructose-6-phosphate | cytosol | 5.3.1.27 | 797515_._3_._peg_._27 or (797515_._3_._peg_._239 or 797515_._3_._peg_._240 or 797515_._3_._peg_._241) | -
ATP:D-fructose-6-phosphate 1-phosphotransferase | ATP + D-fructose-6-phosphate <=> ADP + H+ + D-fructose-1,6-bisphosphate | cytosol | 2.7.1.11 | 797515_._3_._peg_._1101 or 797515_._3_._peg_._2704 | -
D-Fructose-1,6-bisphosphate 1-phosphohydrolase | H2O + D-fructose-1,6-bisphosphate => Phosphate + D-fructose-6-phosphate | cytosol | 3.1.3.11 | 797515_._3_._peg_._345 | -

Genes: 797515_._3_._peg_._1101, 797515_._3_._peg_._2704, 797515_._3_._peg_._345, 797515_._3_._peg_._27, 797515_._3_._peg_._239, 797515_._3_._peg_._240, 797515_._3_._peg_._241

Subsystem: Methane metabolism